2-Oxocarboxylic acid metabolism - Pyrococcus furiosus COM1
KEGG pathway pfi01210
Organism: Pyrococcus furiosus COM1 (Prokaryotes > Archaea > Methanobacteriota > Pyrococcus)
Genes are placed on KEGG's reference pathway by orthology. The organism may not use every step.
Class: Pathway map

Citrate cycle, first carbon oxidation, oxaloacetate => 2-oxoglutarate (module M00010, complete in this genome):
1) Oxaloacetate + Acetyl-CoA => Citrate. Citrate + CoA <=> Acetyl-CoA + H2O + Oxaloacetate (R00351, EC 2.3.3.5). Catalysed by 2-methylcitrate synthase: PFC_00075.
2) Citrate => Isocitrate. Citrate <=> cis-Aconitate + H2O (R01325, EC 4.2.1.3). Catalysed by aconitate hydratase A / 2-methylisocitrate dehydratase: PFC_00065. Then: Isocitrate <=> cis-Aconitate + H2O (R01900, EC 4.2.1.3). Catalysed by aconitate hydratase A / 2-methylisocitrate dehydratase: PFC_00065. Alternatively: Citrate <=> Isocitrate (R01324, EC 4.2.1.3). Catalysed by aconitate hydratase A / 2-methylisocitrate dehydratase: PFC_00065.
3) Isocitrate => 2-Oxoglutarate. Isocitrate + NADP+ <=> Oxalosuccinate + NADPH + H+ (R01899, EC 1.1.1.42). Catalysed by isocitrate dehydrogenase: PFC_00070. Then: Oxalosuccinate <=> 2-Oxoglutarate + CO2 (R00268, EC 1.1.1.42). Catalysed by isocitrate dehydrogenase: PFC_00070. Alternatively: Isocitrate + NADP+ <=> 2-Oxoglutarate + CO2 + NADPH + H+ (R00267, EC 1.1.1.42). Catalysed by isocitrate dehydrogenase: PFC_00070.

Lysine biosynthesis, mediated by LysW, 2-aminoadipate => lysine (module M00031, complete in this genome):
1) L-2-Aminoadipate => LysW-gamma-L-alpha-aminoadipate. L-2-Aminoadipate + alpha-Aminoadipate carrier protein LysW + ATP <=> LysW-gamma-L-alpha-aminoadipate + ADP + Orthophosphate (R09775, EC 6.3.2.43). Catalysed by [lysine-biosynthesis-protein LysW]---L-2-aminoadipate ligase: PFC_00105.
2) LysW-gamma-L-alpha-aminoadipate => LysW-gamma-L-alpha-aminoadipyl 6-phosphate. LysW-gamma-L-alpha-aminoadipate + ATP <=> LysW-gamma-L-alpha-aminoadipyl 6-phosphate + ADP (R09776, EC 2.7.2.17). Catalysed by [amino group carrier protein]-L-2-aminoadipate/L-glutamate 6-kinase: PFC_10185.
3) LysW-gamma-L-alpha-aminoadipyl 6-phosphate => LysW-gamma-L-alpha-aminoadipate 6-semialdehyde. LysW-gamma-L-alpha-aminoadipyl 6-phosphate + NADPH + H+ <=> LysW-gamma-L-alpha-aminoadipate 6-semialdehyde + NADP+ + Orthophosphate (R09777, EC 1.2.1.103). Catalysed by [amino group carrier protein]-6-phospho-L-2-aminoadipate/5-phospho-L-glutamate reductase: argC (PFC_10190).
4) LysW-gamma-L-alpha-aminoadipate 6-semialdehyde => LysW-gamma-L-lysine. LysW-gamma-L-alpha-aminoadipate 6-semialdehyde + L-Glutamate <=> LysW-gamma-L-lysine + 2-Oxoglutarate (R09778, EC 2.6.1.118). Catalysed by [amino-group carrier protein]-gamma-(L-lysyl/L-ornithyl)-L-glutamate aminotransferase: argD (PFC_10180).
5) LysW-gamma-L-lysine => L-Lysine. LysW-gamma-L-lysine + H2O <=> L-Lysine + alpha-Aminoadipate carrier protein LysW (R09779, EC 3.5.1.130). Catalysed by [amino group carrier protein]-lysine/ornithine hydrolase: PFC_10175.

Leucine biosynthesis, 2-oxoisovalerate => 2-oxoisocaproate (module M00432, complete in this genome):
1) 3-Methyl-2-oxobutanoic acid + Acetyl-CoA => alpha-Isopropylmalate. alpha-Isopropylmalate + CoA <=> Acetyl-CoA + 3-Methyl-2-oxobutanoic acid + H2O (R01213, EC 2.3.3.13). Catalysed by 2-isopropylmalate synthase: PFC_03905, PFC_03925, PFC_10215.
2) alpha-Isopropylmalate => (2R,3S)-3-Isopropylmalate. alpha-Isopropylmalate <=> 2-Isopropylmaleate + H2O (R03968, EC 4.2.1.33). Catalysed by 3-isopropylmalate/(R)-2-methylmalate dehydratase large subunit: PFC_03910, PFC_10210; 3-isopropylmalate/(R)-2-methylmalate dehydratase small subunit: leuD (PFC_03915), leuD (PFC_10205). Then: (2R,3S)-3-Isopropylmalate <=> 2-Isopropylmaleate + H2O (R04001, EC 4.2.1.33). Catalysed by 3-isopropylmalate/(R)-2-methylmalate dehydratase large subunit: PFC_03910, PFC_10210; 3-isopropylmalate/(R)-2-methylmalate dehydratase small subunit: leuD.
3) (2R,3S)-3-Isopropylmalate => 4-Methyl-2-oxopentanoate. (2R,3S)-3-Isopropylmalate + NAD+ <=> (2S)-2-Isopropyl-3-oxosuccinate + NADH + H+ (R04426, EC 1.1.1.85). Catalysed by 3-isopropylmalate dehydrogenase: PFC_03920. Then: 4-Methyl-2-oxopentanoate + CO2 <=> (2S)-2-Isopropyl-3-oxosuccinate (R01652). Non-enzymatic.

Valine/isoleucine biosynthesis, pyruvate => valine / 2-oxobutanoate => isoleucine (module M00019, partly present):
1) Pyruvate => (S)-2-Acetolactate. (S)-2-Acetolactate + CO2 <=> 2 Pyruvate (R00226, EC 2.2.1.6). Catalysed by acetolactate synthase I/II/III large subunit: PFC_03895; acetolactate synthase I/III small subunit: PFC_05725.
2) (S)-2-Acetolactate <=> 3-Hydroxy-3-methyl-2-oxobutanoic acid (R05071, EC 1.1.1.86). Catalysed by ketol-acid reductoisomerase: PFC_03900.
3) 3-Hydroxy-3-methyl-2-oxobutanoic acid => (R)-2,3-Dihydroxy-3-methylbutanoate. (R)-2,3-Dihydroxy-3-methylbutanoate + NADP+ <=> 3-Hydroxy-3-methyl-2-oxobutanoic acid + NADPH + H+ (R04440, EC 1.1.1.86). Catalysed by ketol-acid reductoisomerase: PFC_03900.
* Alternative to steps 2-3: (S)-2-Acetolactate => (R)-2,3-Dihydroxy-3-methylbutanoate. (R)-2,3-Dihydroxy-3-methylbutanoate + NADP+ <=> (S)-2-Acetolactate + NADPH + H+ (R04439, EC 1.1.1.86). Catalysed by ketol-acid reductoisomerase: PFC_03900.
4) (R)-2,3-Dihydroxy-3-methylbutanoate => 3-Methyl-2-oxobutanoic acid. (R)-2,3-Dihydroxy-3-methylbutanoate <=> 3-Methyl-2-oxobutanoic acid + H2O (R04441, EC 4.2.1.9). Catalysed by dihydroxy-acid dehydratase: PFC_03930.
5) 3-Methyl-2-oxobutanoic acid <=> L-Valine. Reaction R01214. No gene is listed for this step.
6) New starting compound: 2-Oxobutanoate => (S)-2-Aceto-2-hydroxybutanoate. Pyruvate + 2-Oxobutanoate <=> (S)-2-Aceto-2-hydroxybutanoate + CO2 (R08648, EC 2.2.1.6). Catalysed by acetolactate synthase I/II/III large subunit: PFC_03895; acetolactate synthase I/III small subunit: PFC_05725.
7) (S)-2-Aceto-2-hydroxybutanoate <=> (R)-3-Hydroxy-3-methyl-2-oxopentanoate (R05069, EC 1.1.1.86). Catalysed by ketol-acid reductoisomerase: PFC_03900.
8) (R)-3-Hydroxy-3-methyl-2-oxopentanoate => (R)-2,3-Dihydroxy-3-methylpentanoate. (R)-2,3-Dihydroxy-3-methylpentanoate + NADP+ <=> (R)-3-Hydroxy-3-methyl-2-oxopentanoate + NADPH + H+ (R05068, EC 1.1.1.86). Catalysed by ketol-acid reductoisomerase: PFC_03900.
9) (R)-2,3-Dihydroxy-3-methylpentanoate => (S)-3-Methyl-2-oxopentanoic acid. (R)-2,3-Dihydroxy-3-methylpentanoate <=> (S)-3-Methyl-2-oxopentanoic acid + H2O (R05070, EC 4.2.1.9). Catalysed by dihydroxy-acid dehydratase: PFC_03930.
10) (S)-3-Methyl-2-oxopentanoic acid <=> L-Isoleucine. Reaction R02199. No gene is listed for this step.

Ornithine biosynthesis, mediated by LysW, glutamate => ornithine (module M00763, partly present):
1) L-Glutamate => LysW-L-glutamate. Reaction R10929. No gene is listed for this step.
2) LysW-L-glutamate => LysW-L-glutamyl 5-phosphate. LysW-L-glutamate + ATP <=> LysW-L-glutamyl 5-phosphate + ADP (R10930, EC 2.7.2.19). Catalysed by [amino group carrier protein]-L-2-aminoadipate/L-glutamate 6-kinase: PFC_10185.
3) LysW-L-glutamyl 5-phosphate => LysW-L-glutamate 5-semialdehyde. LysW-L-glutamyl 5-phosphate + NADPH + H+ <=> LysW-L-glutamate 5-semialdehyde + NADP+ + Orthophosphate (R10931, EC 1.2.1.106). Catalysed by [amino group carrier protein]-6-phospho-L-2-aminoadipate/5-phospho-L-glutamate reductase: argC.
4) LysW-L-glutamate 5-semialdehyde => LysW-L-ornithine. LysW-L-glutamate 5-semialdehyde + L-Glutamate <=> LysW-L-ornithine + 2-Oxoglutarate (R10932, EC 2.6.1.-). Catalysed by [amino-group carrier protein]-gamma-(L-lysyl/L-ornithyl)-L-glutamate aminotransferase: argD.
5) LysW-L-ornithine => L-Ornithine. LysW-L-ornithine + H2O <=> L-Ornithine + alpha-Aminoadipate carrier protein LysW (R10933, EC 3.5.1.132). Catalysed by [amino group carrier protein]-lysine/ornithine hydrolase: PFC_10175.

Isoleucine biosynthesis, pyruvate => 2-oxobutanoate (module M00535, partly present):
1) Pyruvate => (R)-2-Methylmalate. Reaction R07399. No gene is listed for this step.
2) (R)-2-Methylmalate => 2-Methylmaleate. (R)-2-Methylmalate <=> 2-Methylmaleate + H2O (R03896, EC 4.2.1.35). Catalysed by 3-isopropylmalate/(R)-2-methylmalate dehydratase large subunit: PFC_03910, PFC_10210; 3-isopropylmalate/(R)-2-methylmalate dehydratase small subunit: leuD.
3) 2-Methylmaleate => D-erythro-3-Methylmalate. 2-Methylmaleate + H2O <=> D-erythro-3-Methylmalate (R03898, EC 4.2.1.35). Catalysed by 3-isopropylmalate/(R)-2-methylmalate dehydratase large subunit: PFC_03910, PFC_10210; 3-isopropylmalate/(R)-2-methylmalate dehydratase small subunit: leuD.
4) D-erythro-3-Methylmalate => 2-Oxobutanoate. 2-Oxobutanoate + CO2 + NADH + H+ <=> D-erythro-3-Methylmalate + NAD+ (R00994, EC 1.1.1.85). Catalysed by 3-isopropylmalate dehydrogenase: PFC_03920.

Further reactions:
* N-Acetylornithine => L-Ornithine. N-Acetylornithine + H2O <=> Acetate + L-Ornithine (R00669, EC 3.5.1.16). Catalysed by acetylornithine deacetylase: PFC_05145.
* L-Aspartate => 4-Phospho-L-aspartate. ATP + L-Aspartate <=> ADP + 4-Phospho-L-aspartate (R00480, EC 2.7.2.4). Catalysed by aspartate kinase: PFC_04495, PFC_04500.
* 4-Phospho-L-aspartate => L-Aspartate 4-semialdehyde. L-Aspartate 4-semialdehyde + Orthophosphate + NADP+ <=> 4-Phospho-L-aspartate + NADPH + H+ (R02291, EC 1.2.1.11). Catalysed by aspartate-semialdehyde dehydrogenase: PFC_04515.
* 2-Oxoglutarate <=> L-Glutamate. L-Alanine + 2-Oxoglutarate <=> Pyruvate + L-Glutamate (R00258, EC 2.6.1.2). Catalysed by alanine-synthesizing transaminase: PFC_06720.
* Links 2-Oxoglutarate + L-Phenylalanine and L-Glutamate + Phenylpyruvate. L-Phenylalanine + 2-Oxoglutarate <=> Phenylpyruvate + L-Glutamate (R00694, EC 2.6.1.1). Catalysed by aspartate aminotransferase: PFC_01730, PFC_10095.
* Links 2-Oxoglutarate + L-Tyrosine and L-Glutamate + 3-(4-Hydroxyphenyl)pyruvate. L-Tyrosine + 2-Oxoglutarate <=> 3-(4-Hydroxyphenyl)pyruvate + L-Glutamate (R00734, EC 2.6.1.1). Catalysed by aspartate aminotransferase: PFC_01730, PFC_10095.
* 2-Oxoglutarate => Succinyl-CoA. 2 Reduced ferredoxin + Succinyl-CoA + CO2 + 2 H+ <=> 2 Oxidized ferredoxin + 2-Oxoglutarate + CoA (R01197, EC 1.2.7.11, 1.2.7.3). Catalysed by 2-oxoglutarate/2-oxoacid ferredoxin oxidoreductase subunit alpha: PFC_02930, PFC_09735, PFC_09750; 2-oxoglutarate/2-oxoacid ferredoxin oxidoreductase subunit beta: PFC_02925, PFC_09730, PFC_09745; 2-oxoglutarate ferredoxin oxidoreductase subunit delta: PFC_09755; 2-oxoglutarate ferredoxin oxidoreductase subunit gamma: PFC_09725, PFC_09740.
* 2-Oxoadipate <=> L-2-Aminoadipate. L-2-Aminoadipate + 2-Oxoglutarate <=> 2-Oxoadipate + L-Glutamate (R01939, EC 2.6.1.39). Catalysed by 2-aminoadipate transaminase: PFC_07595.
* Pyruvate => Acetyl-CoA. 2 Reduced ferredoxin + Acetyl-CoA + CO2 + 2 H+ <=> 2 Oxidized ferredoxin + Pyruvate + CoA (R01196, EC 1.2.7.1, 1.2.7.11). Catalysed by pyruvate ferredoxin oxidoreductase alpha subunit: porA (PFC_04060); pyruvate ferredoxin oxidoreductase beta subunit: PFC_04055; pyruvate ferredoxin oxidoreductase delta subunit: porD (PFC_04065); 2-oxoglutarate/2-oxoacid ferredoxin oxidoreductase subunit alpha: PFC_02930, PFC_09735, PFC_09750; 2-oxoglutarate/2-oxoacid ferredoxin oxidoreductase subunit beta: PFC_02925, PFC_09730, PFC_09745; 2-oxoisovalerate/pyruvate ferredoxin oxidoreductase gamma subunit: PFC_04085.
* 3-Methyl-2-oxobutanoic acid => 2-Methylpropanoyl-CoA. 3-Methyl-2-oxobutanoic acid + CoA + 2 Oxidized ferredoxin <=> 2-Methylpropanoyl-CoA + CO2 + 2 Reduced ferredoxin + H+ (R07160, EC 1.2.7.7). Catalysed by 2-oxoisovalerate ferredoxin oxidoreductase alpha subunit: vorA (PFC_04075); 2-oxoisovalerate ferredoxin oxidoreductase beta subunit: PFC_04070; 2-oxoisovalerate ferredoxin oxidoreductase delta subunit: vorD (PFC_04080); 2-oxoisovalerate/pyruvate ferredoxin oxidoreductase gamma subunit: PFC_04085.
* 2-Oxobutanoate => Propanoyl-CoA. 2 Oxidized ferredoxin + 2-Oxobutanoate + CoA <=> 2 Reduced ferredoxin + Propanoyl-CoA + CO2 + 2 H+ (R01199, EC 1.2.7.1). Catalysed by pyruvate ferredoxin oxidoreductase alpha subunit: porA; pyruvate ferredoxin oxidoreductase beta subunit: PFC_04055; pyruvate ferredoxin oxidoreductase delta subunit: porD; 2-oxoisovalerate/pyruvate ferredoxin oxidoreductase gamma subunit: PFC_04085.
* (S)-3-Methyl-2-oxopentanoic acid => (S)-2-Methylbutanoyl-CoA. (S)-3-Methyl-2-oxopentanoic acid + CoA + 2 Oxidized ferredoxin <=> (S)-2-Methylbutanoyl-CoA + CO2 + 2 Reduced ferredoxin + H+ (R08567, EC 1.2.7.7). Catalysed by 2-oxoisovalerate ferredoxin oxidoreductase alpha subunit: vorA; 2-oxoisovalerate ferredoxin oxidoreductase beta subunit: PFC_04070; 2-oxoisovalerate ferredoxin oxidoreductase delta subunit: vorD; 2-oxoisovalerate/pyruvate ferredoxin oxidoreductase gamma subunit: PFC_04085.
* Oxaloacetate <=> L-Aspartate. L-Aspartate + 2-Oxoglutarate <=> Oxaloacetate + L-Glutamate (R00355, EC 2.6.1.1). Catalysed by aspartate aminotransferase: PFC_01730, PFC_10095.
* alpha-Isopropylmalate => (2R,3S)-3-Isopropylmalate. (2R,3S)-3-Isopropylmalate <=> alpha-Isopropylmalate (R10170, EC 4.2.1.33). Catalysed by 3-isopropylmalate/(R)-2-methylmalate dehydratase large subunit: PFC_03910, PFC_10210; 3-isopropylmalate/(R)-2-methylmalate dehydratase small subunit: leuD.
* (2R,3S)-3-Isopropylmalate => 4-Methyl-2-oxopentanoate. (2R,3S)-3-Isopropylmalate + NAD+ <=> 4-Methyl-2-oxopentanoate + CO2 + NADH + H+ (R10052, EC 1.1.1.85). Catalysed by 3-isopropylmalate dehydrogenase: PFC_03920.
* 4-Methyl-2-oxopentanoate => 3-Methylbutanoyl-CoA. 4-Methyl-2-oxopentanoate + CoA + 2 Oxidized ferredoxin <=> 3-Methylbutanoyl-CoA + CO2 + 2 Reduced ferredoxin + H+ (R08566, EC 1.2.7.7). Catalysed by 2-oxoisovalerate ferredoxin oxidoreductase alpha subunit: vorA; 2-oxoisovalerate ferredoxin oxidoreductase beta subunit: PFC_04070; 2-oxoisovalerate ferredoxin oxidoreductase delta subunit: vorD; 2-oxoisovalerate/pyruvate ferredoxin oxidoreductase gamma subunit: PFC_04085.
* L-Alanine <=> Pyruvate. L-Alanine + Glyoxylate <=> Pyruvate + Glycine (R00369, EC 2.6.1.-). Catalysed by 2-aminoadipate transaminase: PFC_07595; glyoxylate aminotransferase: PFC_06720.
* 2-(2'-Methylthio)ethylmalic acid <=> 3-(2'-Methylthio)ethylmalic acid (R08620, EC 4.2.1.170). Catalysed by 3-isopropylmalate/(R)-2-methylmalate dehydratase large subunit: PFC_03910, PFC_10210.
* 2-(3'-Methylthio)propylmalic acid <=> 3-(3'-Methylthio)propylmalic acid (R08624, EC 4.2.1.170). Catalysed by 3-isopropylmalate/(R)-2-methylmalate dehydratase large subunit: PFC_03910, PFC_10210.
* 2-(4'-Methylthio)butylmalic acid <=> 3-(4'-Methylthio)butylmalic acid (R08628, EC 4.2.1.170). Catalysed by 3-isopropylmalate/(R)-2-methylmalate dehydratase large subunit: PFC_03910, PFC_10210.
* 2-(5'-Methylthio)pentylmalic acid <=> 3-(5'-Methylthio)pentylmalic acid (R08634, EC 4.2.1.170). Catalysed by 3-isopropylmalate/(R)-2-methylmalate dehydratase large subunit: PFC_03910, PFC_10210.
* 2-(6'-Methylthio)hexylmalic acid <=> 3-(6'-Methylthio)hexylmalic acid (R08641, EC 4.2.1.170). Catalysed by 3-isopropylmalate/(R)-2-methylmalate dehydratase large subunit: PFC_03910, PFC_10210.
* 2-(7'-Methylthio)heptylmalic acid <=> 3-(7'-Methylthio)heptylmalic acid (R08645, EC 4.2.1.170). Catalysed by 3-isopropylmalate/(R)-2-methylmalate dehydratase large subunit: PFC_03910, PFC_10210.

Modules complete in this genome:
* Lysine biosynthesis, mediated by LysW, 2-aminoadipate => lysine (M00031)
* Citrate cycle, first carbon oxidation, oxaloacetate => 2-oxoglutarate (M00010)
* Leucine biosynthesis, 2-oxoisovalerate => 2-oxoisocaproate (M00432)
* Pyruvate oxidation, pyruvate => acetyl-CoA (M00307)
